One subsystem of RA8 (SystemsBioinformatics/pub-data), a genome-scale metabolic model of Pseudomonas putida KT2440: 3 reactions and 4 genes.

1. dihydrolipoyllysine-residue succinyltransferase;dihydrolipoyltranssuccinylase, EC 2.3.1.61
   Oxo-glutarate-dehydrogenase-DH-lipoyl + succinyl-CoA <=> CoA + Oxo-glutarate-dehydro-suc-DH-lipoyl  (system)
   Genes: PP_4188

2. dihydrolipoamide dehydrogenase;dihydrolipoyltranssuccinylase N6-(dihydrolipoyl)lysine:NAD+ oxidoreductase;dihydrolipoyl dehydrogenase;dihydrolipoate dehydrogenase, EC 1.8.1.4
   NAD+ + Oxo-glutarate-dehydrogenase-DH-lipoyl <=> NADH + Oxo-glutarate-dehydrogenase-lipoyl + H+  (system)
   Genes: PP_4187 or PP_4404
   Evidence: PMID 13767908, 13471525, 16746974, 10966480

3. oxoglutarate dehydrogenase;2-oxoglutarate decarboxylase, EC 1.2.4.2
   2-oxoglutarate + Oxo-glutarate-dehydrogenase-lipoyl + H+ => CO2 + Oxo-glutarate-dehydro-suc-DH-lipoyl  (system)
   Genes: PP_4189

Genes: PP_4189, PP_4188, PP_4187, PP_4404

Subsystem: 2-oxoglutarate decarboxylation to succinyl-CoA